iCdJ794_metdraw (csbl/Jenior_CdifficileGENRE_2021): Glutathione metabolism
Organism: Clostridioides difficile 630
3 reactions and 6 genes.
The model file names no subsystems; reactions are grouped by the subsystem or pathway that their identifiers have in BiGG, VMH, KEGG or MetaCyc, so a group may be only a fragment of its pathway.

1. gamma-L-Glutamyl-L-cysteinyl-glycine:spermidine amidase (rxn01404_c), EC 3.5.1.-, 3.5.1.78
   H2O + Glutathionylspermidine <-> Spermidine + GSH  (cytosol)
   Genes: 272563.8.peg.2988 or 272563.8.peg.3333

2. Thiosulfate:thiol sulfurtransferase (rxn06060_c), EC 2.8.1.3
   H2S2O3 + 2 GSH <-> H2S + Sulfite + H+ + Oxidized glutathione  (cytosol)
   Genes: 272563.8.peg.1344 or 272563.8.peg.3176 or 272563.8.peg.3846

3. 5-oxo-L-proline amidohydrolase (ATP-hydrolysing) (rxn00186_c), EC 3.5.2.9
   2 H2O + 5-Oxoproline + ATP -> L-Glutamate + H+ + ADP + Phosphate  (cytosol)
   Genes: 272563.8.peg.930